469616.30 (emmamglass/PATHGENN): Methane metabolism
Organism: Fusobacterium mortiferum ATCC 9817
11 reactions and 18 genes.
The model file names no subsystems; reactions are grouped by the subsystem or pathway that their identifiers have in BiGG, VMH, KEGG or MetaCyc, so a group may be only a fragment of its pathway.
Gene identifiers with a prefix, such as fmo:C4N19_10975, appear to be sequence matches in KEGG and can belong to other species.

1. carbon-monoxide,water:ferredoxin oxidoreductase (rxn33380_c), EC 1.2.7.4
   CO2 + 3 H+ + Reducedferredoxin <=> CO + H2O + Oxidizedferredoxin  (cytosol)
   Genes: fmo:C4N19_10975 or mett:CIT01_07410

2. S-FORMYLGLUTATHIONE-HYDROLASE-RXN (rxn38706_c), EC 3.1.2.12
   S-Formylglutathione + H2O <=> GSH + Formate + H+  (cytosol)
   Genes: mms:mma_0220 or hax:BALOs_0357

3. Formate dehydrogenase (NADP+) (rxn33750_c), EC 1.17.1.10, 1.2.1.43
   NADP + Formate => NADPH + CO2  (cytosol)
   Genes: dgi:Desgi_0792 or ddn:DND132_0691

4. rxn07849 (rxn07849_c), EC 1.2.99.5
   Formylmethanofuran + H2O <=> Methanofuran + Formate  (cytosol)
   Genes: dat:HRM2_03480

5. 5,10-methylenetetrahydromethanopterin:glycine hydroxymethyltransferase (rxn15964_c), EC 2.1.2.-, 2.1.2.1
   H4MPT + L-Serine <=> 5,10-Methylenetetrahydromethanopterin + H2O + Glycine  (cytosol)
   Genes: fmo:C4N19_05100

6. Fructose-Bisphosphate Aldolase, Putative (rxn31335_c), EC 4.1.2.13
   Glycerone-phosphate + Glyceraldehyde3-phosphate <=> D-fructose-1,6-bisphosphate  (cytosol)
   Genes: fmo:C4N19_04460 or fmo:C4N19_08125 or fmo:C4N19_11285

7. Fructose-1,6-Bisphosphatase, Putative / D-Fructose-1,6-Bisphosphate 1-Phosphohydrolase, Putative / Fbpase, Putative (rxn31218_c), EC 3.1.3.11
   H2O + D-fructose-1,6-bisphosphate <=> Phosphate + D-fructose-6-phosphate  (cytosol)
   Genes: fmo:C4N19_00060 or fmo:C4N19_08680

8. D-Arabino-Hex-3-Ulose-6-Phosphate Isomerase (rxn03644_c), EC 5.3.1.27
   D-arabino-6-Phospho-hex-3-ulose <=> D-fructose-6-phosphate  (cytosol)
   Genes: mett:CIT01_06195 or afu:AF_1796

9. Phosphofructokinase (rxn34257_c), EC 2.7.1.11
   ATP + D-fructose-6-phosphate <=> ADP + H+ + D-fructose-1,6-bisphosphate  (cytosol)
   Genes: fmo:C4N19_05615

10. (R)-2-phospho-3-sulfolactate phosphohydrolase (rxn04036_c), EC 3.1.3.71
   (2R)-Phosphosulfolactate + H2O => (2R)-3-Sulfolactate + Phosphate  (cytosol)
   Genes: fmo:C4N19_10115

11. (2S)-Lactyl-2-Diphospho-5'-Guanosine:7,8-Didemethyl-8-Hydroxy-5-Deazariboflavin Lactylphosphotransferase (rxn16235_c), EC 2.7.8.28
   7,8-didemethyl-8-hydroxy-5-deazariboflavin + lactyl-(2)-diphospho-(5')-guanosine => 10-[(2S,3S,4R)-5-{[(1S)-1-carboxylatoethyl phosphonato]oxy}-2,3,4-trihydroxypentyl]-8-hydroxy- 2,4-dioxo-2H,3H,4H,10H-pyrimido[4,5-b]quinolin-3-ide + H+ + GMP  (cytosol)
   Genes: mka:MK1489

Genes: fmo:C4N19_10975, mett:CIT01_07410, dgi:Desgi_0792, ddn:DND132_0691, mms:mma_0220, hax:BALOs_0357, fmo:C4N19_05100, fmo:C4N19_04460, fmo:C4N19_08125, fmo:C4N19_11285, mett:CIT01_06195, afu:AF_1796, fmo:C4N19_00060, fmo:C4N19_08680, fmo:C4N19_10115, fmo:C4N19_05615, mka:MK1489, dat:HRM2_03480